Aminosugar metabolism in Salmonella enterica subsp enterica serovar Agona str 33 A 05
Subsystem of AGORA2 Salmonella enterica subsp enterica serovar Agona str 33 A 05, a genome-scale metabolic model of Salmonella enterica subsp enterica serovar Agona str 33 A 05, version 2.01. It holds 20 reactions and 29 genes.

- N-acetylneuraminate => N-acetyl-D-mannosamine + Pyruvate in the cytosol. N-Acetylneuraminate lyase (EC 4.1.3.3), encoded by (SA33_RS10925 or WP_001029668.1) or (WP_001029668.1 or SA33_RS10925).
- N-acetyl-D-mannosamine + ATP => N-acetyl-D-mannosamine 6-phosphate(2-) + ADP + H+ in the cytosol. N-Acetyl-D-Mannosamine Kinase (EC 2.7.1.60), encoded by WP_000208983.1 or SA33_RS10910.
- N-acetyl-D-mannosamine 6-phosphate(2-) <=> N-acetyl-D-glucosamine 6-phosphate(2-) in the cytosol. N-acetylmannosamine 6-phosphate epimerase (EC 5.1.3.9), encoded by SA33_RS10915 or WP_000054439.1.
- N-acetyl-D-glucosamine 6-phosphate(2-) <=> N-Acetyl-D-glucosamine 1-phosphate in the cytosol. Phosphoacetylglucosamine Mutase (EC 5.4.2.3), encoded by WP_000816454.1 or SA33_RS25410.
- N-Acetyl-D-glucosamine 1-phosphate + H+ + UTP => Diphosphate + UDP-N-acetyl-alpha-D-glucosamine(2-) in the cytosol. UDP-N-Acetylglucosamine Diphosphorylase (EC 2.7.7.23), encoded by 1265616.3.3812_5_4.peg.
- UDP-N-acetyl-alpha-D-glucosamine(2-) <=> UDP-N-acetyl-D-mannosamine in the cytosol. UDP-N-acetylglucosamine 2-epimerase (EC 5.1.3.14), encoded by SA33_RS21095.
- H2O + 2 NAD+ + UDP-N-acetyl-D-mannosamine => 3 H+ + 2 NADH + UDP-N-acetyl-D-mannosaminouronate in the cytosol. UDP-N-acetyl-D-mannosamine oxidoreductase (EC 1.1.1.336), encoded by SA33_RS21100 or WP_000011233.1.
- H2O + UDP-N-acetyl-alpha-D-glucosamine(2-) <=> N-acetyl-D-mannosamine + H+ + UDP in the cytosol. UDP-N-acetyl-D-glucosamine 2-epimerase (Hydrolysis) (EC 3.2.1.183, 5.1.3.14, 5.1.3.7), encoded by SA33_RS21095.
- N-acetyl-D-mannosamine + phosphate <=> N-acetyl-D-mannosamine 6-phosphate(2-) + H2O in the cytosol. N-Acetyl-D-mannosamine 6-phosphate hydrolase, encoded by WP_000830109.1.
- UDP-N-acetyl-alpha-D-glucosamine(2-) <=> UDP-N-acetyl-D-galactosamine(2-) in the cytosol. UDP-N-Acetylglucosamine 4-Epimerase (EC 5.1.3.7), encoded by SA33_RS11440 or (SA33_RS11440 or WP_001265467.1 or SA33_RS19300).
- (R)-3-Hydroxytetradecanoyl-[acyl-carrier protein] + UDP-N-acetyl-alpha-D-glucosamine(2-) <=> acyl carrier protein + UDP-3-O-(3-hydroxytetradecanoyl)-N-acetylglucosamine in the cytosol. UDP-N-acetylglucosamine acyltransferase (EC 2.3.1.129), encoded by SA33_RS24920 or WP_000565950.1.
- Phosphoenolpyruvate + UDP-N-acetyl-alpha-D-glucosamine(2-) <=> phosphate + UDP-N-acetyl-3-O-(1-carboxyvinyl)-D-glucosamine in the cytosol. UDP-N-acetylglucosamine 1-carboxyvinyltransferase (EC 2.5.1.7), encoded by WP_000357288.1 or SA33_RS10765.
- N-acetyl-D-glucosamine 6-phosphate(2-) + H2O => Acetate + D-Glucosamine 6-phosphate in the cytosol. N-Acetylglucosamine-6-Phosphate Deacetylase (EC 3.5.1.25), encoded by SA33_RS27280 or WP_000271186.1.
- D-Glucosamine 6-phosphate + H2O => D-Fructose 6-phosphate + Ammonium in the cytosol. Glucosamine-6-Phosphate Deaminase (EC 3.5.99.6), encoded by WP_001237059.1 or SA33_RS27275.
- D-Fructose 6-phosphate + L-glutamine => D-Glucosamine 6-phosphate + L-glutamate in the cytosol. Glutamine-Fructose-6-Phosphate Transaminase (EC 2.6.1.16), encoded by 1265616.3.3813.peg.
- N,N-diacetylchitobiose + H2O <=> 2 N-acetyl-D-glucosamine in the cytosol. Hexosaminidase (EC 3.2.1.52), encoded by WP_000529340.1.
- N-acetyl-D-glucosamine + ATP => N-acetyl-D-glucosamine 6-phosphate(2-) + ADP + H+ in the cytosol. N-Acetylglucosamine Kinase (EC 2.7.1.59), no gene assigned.
- CDPglucose => CDP-4-dehydro-6-deoxy-D-glucose + H2O in the cytosol. CDPglucose 4,6-hydro-lyase (EC 4.2.1.45), encoded by SA33_RS19290 or (WP_001115217.1 or SA33_RS11510).
- UDP-glucosamine <=> UDP-galactosamine in the cytosol. UDPglucosamine 4-epimerase, encoded by SA33_RS19300 or SA33_RS11440 or WP_001265467.1.
- ATP + D-Glucosamine => ADP + D-Glucosamine 6-phosphate + H+ in the cytosol. Hexokinase (D-Glucosamine:ATP) (EC 2.7.1.1, 2.7.1.8), no gene assigned.

Genes: WP_000816454.1, SA33_RS25410, SA33_RS10925, WP_001029668.1, SA33_RS27280, WP_000271186.1, WP_000529340.1, SA33_RS10915, WP_000054439.1, WP_000208983.1, SA33_RS10910, WP_000830109.1, SA33_RS19290, WP_001115217.1, SA33_RS11510, SA33_RS19300, SA33_RS11440, WP_001265467.1, WP_001237059.1, SA33_RS27275, 1265616.3.3813.peg, SA33_RS21100, WP_000011233.1, SA33_RS21095, SA33_RS24920, WP_000565950.1, WP_000357288.1, SA33_RS10765, 1265616.3.3812_5_4.peg